fatty acid beta-oxidation I in Diaphorobacter nitroreducens
Subsystem of Diaphorobacter-nitroreducens (paromita98/RECONSTRUCTION-OF-GENOME-SCALE-METABOLIC-MODEL), a genome-scale metabolic model of Diaphorobacter nitroreducens. It holds 67 reactions and 9 genes.

1. Succinyl-CoA:acetyl-CoA C-acyltransferase, EC 2.3.1.9, 2.3.1.16
   CoA + 3-Oxoadipyl-CoA -> Acetyl-CoA + Succinyl-CoA  (cytosol)
   Genes: NZ_CP016278_1_1199735_1200904 or NZ_CP016278_1_824498_825670
   KEGG R00829; MetaNetX MNXR94967

2. acetyl-CoA:propanoyl-CoA 2-C-acetyltransferase, EC 2.3.1.9, 2.3.1.16
   Acetyl-CoA + Propionyl-CoA <-> CoA + 2-Methylacetoacetyl-CoA  (cytosol)
   Genes: NZ_CP016278_1_1199735_1200904 or NZ_CP016278_1_824498_825670
   KEGG R00927; MetaNetX MNXR95195

3. butanoyl-CoA:acetyl-CoA C-butanoyltransferase, EC 2.3.1.9, 2.3.1.16
   Acetyl-CoA + Butyryl-CoA <-> CoA + 3-Oxohexanoyl-CoA  (cytosol)
   Genes: NZ_CP016278_1_1199735_1200904 or NZ_CP016278_1_824498_825670
   KEGG R01177; MetaNetX MNXR95196

4. (S)-Hydroxyhexanoyl-CoA:NAD+ oxidoreductase, EC 1.1.1.35
   NAD + (S)-Hydroxyhexanoyl-CoA <-> H+ + NADH + 3-Oxohexanoyl-CoA  (cytosol)
   Genes: NZ_CP016278_1_3775333_3777411 or NZ_CP016278_1_683472_685577
   KEGG R04748; MetaNetX MNXR100543

5. Octanoyl-CoA:acetyl-CoA C-acyltransferase, EC 2.3.1.9, 2.3.1.16
   Acetyl-CoA + Octanoyl-CoA <-> CoA + 3-Oxodecanoyl-CoA  (cytosol)
   Genes: NZ_CP016278_1_1199735_1200904 or NZ_CP016278_1_824498_825670
   KEGG R03778; MetaNetX MNXR95198

6. (S)-Hydroxydecanoyl-CoA:NAD+ oxidoreductase, EC 1.1.1.35
   NAD + (S)-Hydroxydecanoyl-CoA <-> H+ + NADH + 3-Oxodecanoyl-CoA  (cytosol)
   Genes: NZ_CP016278_1_3775333_3777411 or NZ_CP016278_1_683472_685577
   KEGG R04743; MetaNetX MNXR100545

7. myristoyl-CoA:acetylCoA C-myristoyltransferase, EC 2.3.1.9, 2.3.1.16
   Acetyl-CoA + Myristoyl-CoA <-> CoA + 3-Oxopalmitoyl-CoA  (cytosol)
   Genes: NZ_CP016278_1_1199735_1200904 or NZ_CP016278_1_824498_825670
   KEGG R03991; MetaNetX MNXR95203

8. (S)-3-Hydroxyhexadecanoyl-CoA:NAD+ oxidoreductase, EC 1.1.1.35
   NAD + (S)-3-Hydroxyhexadecanoyl-CoA <-> H+ + NADH + 3-Oxopalmitoyl-CoA  (cytosol)
   Genes: NZ_CP016278_1_3775333_3777411 or NZ_CP016278_1_683472_685577
   KEGG R04737; MetaNetX MNXR100548

9. Decanoyl-CoA:acetyl-CoA C-acyltransferase, EC 2.3.1.9, 2.3.1.16
   Acetyl-CoA + Decanoyl-CoA <-> CoA + 3-Oxododecanoyl-CoA  (cytosol)
   Genes: NZ_CP016278_1_1199735_1200904 or NZ_CP016278_1_824498_825670
   KEGG R04742; MetaNetX MNXR95200

10. (S)-3-Hydroxydodecanoyl-CoA:NAD+ oxidoreductase, EC 1.1.1.35
   NAD + (S)-3-Hydroxydodecanoyl-CoA <-> H+ + NADH + 3-Oxododecanoyl-CoA  (cytosol)
   Genes: NZ_CP016278_1_3775333_3777411 or NZ_CP016278_1_683472_685577
   KEGG R04741; MetaNetX MNXR100546

11. Hexanoyl-CoA:acetyl-CoA C-acyltransferase, EC 2.3.1.9, 2.3.1.16
   Acetyl-CoA + Hexanoyl-CoA <-> CoA + 3-Oxooctanoyl-CoA  (cytosol)
   Genes: NZ_CP016278_1_1199735_1200904 or NZ_CP016278_1_824498_825670
   KEGG R04747; MetaNetX MNXR109092

12. (S)-Hydroxyoctanoyl-CoA:NAD+ oxidoreductase, EC 1.1.1.35
   NAD + (S)-Hydroxyoctanoyl-CoA <-> H+ + NADH + 3-Oxooctanoyl-CoA  (cytosol)
   Genes: NZ_CP016278_1_3775333_3777411 or NZ_CP016278_1_683472_685577
   KEGG R04745; MetaNetX MNXR100544

13. rxn03796, EC 2.3.1.9, 2.3.1.16
   CoA + Benzoyl acetyl-CoA <-> H+ + Acetyl-CoA + Benzoyl-CoA  (cytosol)
   Genes: NZ_CP016278_1_1199735_1200904 or NZ_CP016278_1_824498_825670
   KEGG R05506; MetaNetX MNXR109642

14. Acyl-CoA:acetyl-CoA C-acyltransferase, EC 2.3.1.9, 2.3.1.16
   Acetyl-CoA + Acyl-CoA <-> CoA + 3-Oxoacyl-CoA  (cytosol)
   Genes: NZ_CP016278_1_1199735_1200904 or NZ_CP016278_1_824498_825670
   KEGG R00391; MetaNetX MNXR100928

15. (3S)-3-Hydroxyacyl-CoA:NAD+ oxidoreductase, EC 1.1.1.35
   NAD + (S)-3-Hydroxyacyl-CoA <-> H+ + NADH + 3-Oxoacyl-CoA  (cytosol)
   Genes: NZ_CP016278_1_3775333_3777411 or NZ_CP016278_1_683472_685577
   KEGG R01778; MetaNetX MNXR100551

16. Lauroyl-CoA:acetyl-CoA C-acyltransferase, EC 2.3.1.9, 2.3.1.16
   Acetyl-CoA + Lauroyl-CoA <-> CoA + 3-Oxotetradecanoyl-CoA  (cytosol)
   Genes: NZ_CP016278_1_1199735_1200904 or NZ_CP016278_1_824498_825670
   KEGG R03858; MetaNetX MNXR95201

17. (S)-3-Hydroxytetradecanoyl-CoA:NAD+ oxidoreductase, EC 1.1.1.35
   H+ + NADH + 3-Oxotetradecanoyl-CoA -> NAD + (S)-3-Hydroxytetradecanoyl-CoA  (cytosol)
   Genes: NZ_CP016278_1_3775333_3777411 or NZ_CP016278_1_683472_685577
   KEGG R04739; MetaNetX MNXR100547

18. (S)-3-Hydroxytetradecanoyl-CoA hydro-lyase, EC 4.2.1.17
   (S)-3-Hydroxytetradecanoyl-CoA <-> H2O + (2E)-Tetradecenoyl-CoA  (cytosol)
   Genes: NZ_CP016278_1_3775399_3777378 or NZ_CP016278_1_683529_685577
   KEGG R04740; MetaNetX MNXR97891

19. rxn07681, EC 2.3.1.9, 2.3.1.16
   Acetyl-CoA + OPC6-CoA <-> CoA + 3-Oxo-OPC8-CoA  (cytosol)
   Genes: NZ_CP016278_1_1199735_1200904 or NZ_CP016278_1_824498_825670
   KEGG R07891; MetaNetX MNXR111474

20. rxn07680, EC 1.1.1.35
   NAD + 3-Hydroxy-OPC8-CoA <-> H+ + NADH + 3-Oxo-OPC8-CoA  (cytosol)
   Genes: NZ_CP016278_1_3775333_3777411 or NZ_CP016278_1_683472_685577
   KEGG R07890; MetaNetX MNXR111473

21. rxn07685, EC 2.3.1.9, 2.3.1.16
   Acetyl-CoA + OPC4-CoA <-> CoA + 3-Oxo-OPC6-CoA  (cytosol)
   Genes: NZ_CP016278_1_1199735_1200904 or NZ_CP016278_1_824498_825670
   KEGG R07895; MetaNetX MNXR111478

22. rxn07684, EC 1.1.1.35
   NAD + 3-Hydroxy-OPC6-CoA <-> H+ + NADH + 3-Oxo-OPC6-CoA  (cytosol)
   Genes: NZ_CP016278_1_3775333_3777411 or NZ_CP016278_1_683472_685577
   KEGG R07894; MetaNetX MNXR111477

23. rxn07689, EC 2.3.1.9, 2.3.1.16
   Acetyl-CoA + (+)-7-Isojasmonic acid CoA <-> CoA + 3-Oxo-OPC4-CoA  (cytosol)
   Genes: NZ_CP016278_1_1199735_1200904 or NZ_CP016278_1_824498_825670
   KEGG R07899; MetaNetX MNXR111482

24. rxn07688, EC 1.1.1.35
   NAD + 3-Hydroxy-OPC4-CoA <-> H+ + NADH + 3-Oxo-OPC4-CoA  (cytosol)
   Genes: NZ_CP016278_1_3775333_3777411 or NZ_CP016278_1_683472_685577
   KEGG R07898; MetaNetX MNXR111481

25. rxn07727, EC 2.3.1.9, 2.3.1.16
   Acetyl-CoA + (4Z,7Z,10Z,13Z,16Z,19Z)-Docosahexaenoyl-CoA <-> CoA + (6Z,9Z,12Z,15Z,18Z,21Z)-3-Oxotetracosahexa-6,9,12,15,18,21-enoyl-CoA  (cytosol)
   Genes: NZ_CP016278_1_1199735_1200904 or NZ_CP016278_1_824498_825670
   KEGG R07937; MetaNetX MNXR111520

26. rxn07743, EC 2.3.1.9, 2.3.1.16
   Acetyl-CoA + (4Z,7Z,10Z,13Z,16Z)-Docosapentaenoyl-CoA <-> CoA + (6Z,9Z,12Z,15Z,18Z)-3-Oxotetracosapenta-6,9,12,15,18-enoyl-CoA  (cytosol)
   Genes: NZ_CP016278_1_1199735_1200904 or NZ_CP016278_1_824498_825670
   KEGG R07953; MetaNetX MNXR111536

27. 7-methyl-3-oxo-6-octenoyl-CoA:acetyl-CoA C-acyltransferase, EC 2.3.1.9, 2.3.1.16
   CoA + 7-Methyl-3-oxo-6-octenoyl-CoA <-> Acetyl-CoA + 5-Methylhex-4-enoyl-CoA  (cytosol)
   Genes: NZ_CP016278_1_1199735_1200904 or NZ_CP016278_1_824498_825670
   KEGG R08091; MetaNetX MNXR111670

28. 3-methylcrotonyl-CoA:acetyl-CoA C-acyltransferase, EC 2.3.1.9, 2.3.1.16
   CoA + 5-Methyl-3-oxo-4-hexenoyl-CoA <-> H+ + Acetyl-CoA + Dimethylacryloyl-CoA  (cytosol)
   Genes: NZ_CP016278_1_1199735_1200904 or NZ_CP016278_1_824498_825670
   KEGG R08095; MetaNetX MNXR111674

29. 3-Hydroxyisopentyl-CoA hydro-lyase, EC 4.2.1.17
   3-Hydroxyisovaleryl-CoA <-> H2O + H+ + Dimethylacryloyl-CoA  (cytosol)
   Genes: NZ_CP016278_1_3775399_3777378 or NZ_CP016278_1_683529_685577
   KEGG R04137; MetaNetX MNXR97882

30. (S)-3-Hydroxybutanoyl-CoA:NAD+ oxidoreductase, EC 1.1.1.35
   NAD + (S)-3-Hydroxybutyryl-CoA <-> H+ + NADH + Acetoacetyl-CoA  (cytosol)
   Genes: NZ_CP016278_1_3775333_3777411 or NZ_CP016278_1_683472_685577
   KEGG R01975; MetaNetX MNXR100541

31. 3-Hydroxypropionyl-CoA hydro-lyase, EC 4.2.1.17
   3-Hydroxypropanoyl-CoA <-> H2O + Acrylyl-CoA  (cytosol)
   Genes: NZ_CP016278_1_3775399_3777378 or NZ_CP016278_1_683529_685577
   KEGG R03045; MetaNetX MNXR100691

32. (S)-3-Hydroxybutanoyl-CoA 3-epimerase, EC 5.1.2.3
   (S)-3-Hydroxybutyryl-CoA <-> (R)-3-Hydroxybutanoyl-CoA  (cytosol)
   Genes: NZ_CP016278_1_3775399_3777387 or NZ_CP016278_1_683472_685463
   KEGG R03276; MetaNetX MNXR108069

33. 3-cis-Dodecenoyl-CoA delta3-cis-delta2-trans-isomerase, EC 5.3.3.8
   (3Z)-Dodecenoyl-CoA <-> H+ + (2E)-Dodecenoyl-CoA  (cytosol)
   Genes: NZ_CP016278_1_3775399_3777378 or NZ_CP016278_1_683529_685577
   KEGG R04100; MetaNetX MNXR108657

34. (S)-3-Hydroxydodecanoyl-CoA hydro-lyase, EC 4.2.1.17
   (S)-3-Hydroxydodecanoyl-CoA <-> H2O + (2E)-Dodecenoyl-CoA  (cytosol)
   Genes: NZ_CP016278_1_3775399_3777378 or NZ_CP016278_1_683529_685577
   KEGG R04170; MetaNetX MNXR97890

35. (2S,3S)-3-Hydroxy-2-methylbutanoyl-CoA hydro-liase, EC 4.2.1.17
   2-methyl-3-hydroxy-butyryl-CoA <-> H2O + Tiglyl-CoA  (cytosol)
   Genes: NZ_CP016278_1_3775399_3777378 or NZ_CP016278_1_683529_685577
   KEGG R04204; MetaNetX MNXR97894

36. Enoyl-CoA-hydratase-1, EC 4.2.1.17
   H2O + H+ + Tiglyl-CoA <-> 3-Hydroxy-2-methyl-butyryl-CoA  (cytosol)
   Genes: NZ_CP016278_1_3775399_3777378 or NZ_CP016278_1_683529_685577

37. (S)-3-Hydroxyisobutyryl-CoA hydro-lyase, EC 4.2.1.17
   H2O + Methacrylyl-CoA <-> (S)-3-Hydroxyisobutyryl-CoA  (cytosol)
   Genes: NZ_CP016278_1_3775399_3777378 or NZ_CP016278_1_683529_685577
   MetaNetX MNXR97885

38. (S)-3-Hydroxyhexadecanoyl-CoA hydro-lyase, EC 4.2.1.17
   (S)-3-Hydroxyhexadecanoyl-CoA <-> H2O + (2E)-Hexadecenoyl-CoA  (cytosol)
   Genes: NZ_CP016278_1_3775399_3777378 or NZ_CP016278_1_683529_685577
   KEGG R04738; MetaNetX MNXR97892

39. (S)-Hydroxydecanoyl-CoA hydro-lyase, EC 4.2.1.17
   (S)-Hydroxydecanoyl-CoA <-> H2O + (2E)-Decenoyl-CoA  (cytosol)
   Genes: NZ_CP016278_1_3775399_3777378 or NZ_CP016278_1_683529_685577
   KEGG R04744; MetaNetX MNXR97889

40. (S)-Hydroxyoctanoyl-CoA hydro-lyase, EC 4.2.1.17
   (S)-Hydroxyoctanoyl-CoA <-> H2O + (2E)-Octenoyl-CoA  (cytosol)
   Genes: NZ_CP016278_1_3775399_3777378 or NZ_CP016278_1_683529_685577
   KEGG R04746; MetaNetX MNXR97888

41. (S)-Hydroxyhexanoyl-CoA hydro-lyase, EC 4.2.1.17
   (S)-Hydroxyhexanoyl-CoA <-> H2O + (2E)-Hexenoyl-CoA  (cytosol)
   Genes: NZ_CP016278_1_3775399_3777378 or NZ_CP016278_1_683529_685577
   KEGG R04749; MetaNetX MNXR97886

42. cis,cis-3,6-Dodecadienoyl-CoA delta3-cis-delta2-trans-isomerase, EC 5.3.3.8
   cis,cis-3,6-Dodecadienoyl-CoA <-> trans,cis-Lauro-2,6-dienoyl-CoA  (cytosol)
   Genes: NZ_CP016278_1_3775399_3777378 or NZ_CP016278_1_683529_685577
   KEGG R04756; MetaNetX MNXR109096

43. 3alpha,7alpha,24-trihydroxy-5beta-cholestanoyl-CoA:NAD+ oxidoreductase, EC 1.1.1.35
   NAD + 3alpha,7alpha,24-Trihydroxy-5beta-cholestanoyl-CoA <-> H+ + NADH + 3alpha,7alpha-Dihydroxy-5beta-24-oxocholestanoyl-CoA  (cytosol)
   Genes: NZ_CP016278_1_3775333_3777411 or NZ_CP016278_1_683472_685577
   KEGG R04810; MetaNetX MNXR109134

44. acetyl-CoA C-acyltransferase, putative / 3-ketoacyl-CoA thiolase, putative, EC 2.3.1.9, 2.3.1.16
   CoA + 3alpha,7alpha-Dihydroxy-5beta-24-oxocholestanoyl-CoA -> Propionyl-CoA + Chenodeoxyglycocholoyl-CoA  (cytosol)
   Genes: NZ_CP016278_1_1199735_1200904 or NZ_CP016278_1_824498_825670

45. 3alpha,7alpha,12alpha,24-tetrahydroxy-5beta-cholestanoyl-CoA:NAD+ oxidoreductase, EC 1.1.1.35
   NAD + 3alpha,7alpha,12alpha,24-Tetrahydroxy-5beta-cholestanoyl-CoA <-> H+ + NADH + 3alpha,7alpha,12alpha-Trihydroxy-5beta-24-oxocholestanoyl-CoA  (cytosol)
   Genes: NZ_CP016278_1_3775333_3777411 or NZ_CP016278_1_683472_685577
   KEGG R04812; MetaNetX MNXR109136

46. 3alpha,7alpha,12alpha,24-tetrahydroxy-5beta-cholestanoyl-CoA:NAD+ oxidoreductase, EC 1.1.1.35
   NAD + (24R,25R)-3alpha,7alpha,12alpha,24-Tetrahydroxy-5beta-cholestan-26- oyl-CoA <-> H+ + NADH + 3alpha,7alpha,12alpha-Trihydroxy-5beta-24-oxocholestanoyl-CoA  (cytosol)
   Genes: NZ_CP016278_1_3775333_3777411 or NZ_CP016278_1_683472_685577

47. (3S)-3-Hydroxyacyl-CoA:NAD+ oxidoreductase, EC 1.1.1.35
   NAD + (Hydroxymethylphenyl)succinyl-CoA <-> H+ + NADH + Benzoylsuccinyl-CoA  (cytosol)
   Genes: NZ_CP016278_1_3775333_3777411 or NZ_CP016278_1_683472_685577
   KEGG R05575; MetaNetX MNXR109693

48. cis-2-Methyl-5-isopropylhexa-2,5-dienoyl-CoA hydro-lyase, EC 4.2.1.17
   H2O + cis-2-Methyl-5-isopropylhexa-2,5-dienoyl-CoA <-> 3-Hydroxy-2,6-dimethyl-5-methylene-heptanoyl-CoA  (cytosol)
   Genes: NZ_CP016278_1_3775399_3777378 or NZ_CP016278_1_683529_685577
   KEGG R06411; MetaNetX MNXR110228

49. trans-2-Methyl-5-isopropylhexa-2,5-dienoyl-CoA hydro-lyase, EC 4.2.1.17
   H2O + trans-2-Methyl-5-isopropylhexa-2,5-dienoyl-CoA <-> 3-Hydroxy-2,6-dimethyl-5-methylene-heptanoyl-CoA  (cytosol)
   Genes: NZ_CP016278_1_3775399_3777378 or NZ_CP016278_1_683529_685577
   KEGG R06412; MetaNetX MNXR110229

50. (S)-3-hydroxyacyl-CoA:NAD+ oxidoreductase, EC 1.1.1.35
   H+ + NADH + 3-Oxoadipyl-CoA -> NAD + (3S)-3-Hydroxyadipyl-CoA  (cytosol)
   Genes: NZ_CP016278_1_3775333_3777411 or NZ_CP016278_1_683472_685577
   KEGG R06941; MetaNetX MNXR100555

51. (3S)-3-hydroxyacyl-CoA hydro-lyase, EC 4.2.1.17
   H2O + 5-Carboxy-2-pentenoyl-CoA <-> H+ + (3S)-3-Hydroxyadipyl-CoA  (cytosol)
   Genes: NZ_CP016278_1_3775399_3777378 or NZ_CP016278_1_683529_685577
   MetaNetX MNXR110666

52. (3S)-3-Hydroxyacyl-CoA hydro-lyase, EC 4.2.1.17
   (S)-3-Hydroxyacyl-CoA <-> H2O + trans-2-Enoyl-CoA  (cytosol)
   Genes: NZ_CP016278_1_3775399_3777378 or NZ_CP016278_1_683529_685577
   KEGG R02685; MetaNetX MNXR107667

53. (3R)-3-Hydroxyacyl-CoA hydro-lyase, EC 4.2.1.17
   (R)-3-Hydroxyacyl-CoA <-> H2O + cis-2,3-Dehydroacyl-CoA  (cytosol)
   Genes: NZ_CP016278_1_3775399_3777378 or NZ_CP016278_1_683529_685577
   KEGG R03224; MetaNetX MNXR108030

54. (S)-3-Hydroxycapryloyl-CoA 3-epimerase, EC 5.1.2.3
   (S)-3-Hydroxycapryloyl-CoA <-> (R)-3-Hydroxycapryloyl-CoA  (cytosol)
   Genes: NZ_CP016278_1_3775399_3777387 or NZ_CP016278_1_683472_685463

55. rxn07679, EC 4.2.1.17
   3-Hydroxy-OPC8-CoA <-> H2O + trans-2-Enoyl-OPC8-CoA  (cytosol)
   Genes: NZ_CP016278_1_3775399_3777378 or NZ_CP016278_1_683529_685577
   KEGG R07889; MetaNetX MNXR111472

56. rxn07683, EC 4.2.1.17
   3-Hydroxy-OPC6-CoA <-> H2O + trans-2-Enoyl-OPC6-CoA  (cytosol)
   Genes: NZ_CP016278_1_3775399_3777378 or NZ_CP016278_1_683529_685577
   KEGG R07893; MetaNetX MNXR111476

57. rxn07687, EC 4.2.1.17
   3-Hydroxy-OPC4-CoA <-> H2O + trans-2-Enoyl-OPC4-CoA  (cytosol)
   Genes: NZ_CP016278_1_3775399_3777378 or NZ_CP016278_1_683529_685577
   KEGG R07897; MetaNetX MNXR111480

58. 3-hydroxy-5-methylhex-4-enoyl-CoA hydro-lyase, EC 4.2.1.17
   H2O + (2E)-5-Methylhexa-2,4-dienoyl-CoA <-> 3-Hydroxy-5-methylhex-4-enoyl-CoA  (cytosol)
   Genes: NZ_CP016278_1_3775399_3777378 or NZ_CP016278_1_683529_685577
   KEGG R08093; MetaNetX MNXR111672

59. 3-hydroxy-5-methylhex-4-enoyl-CoA:NAD+ oxidoreductase, EC 1.1.1.35
   NAD + 3-Hydroxy-5-methylhex-4-enoyl-CoA <-> H+ + NADH + 5-Methyl-3-oxo-4-hexenoyl-CoA  (cytosol)
   Genes: NZ_CP016278_1_3775333_3777411 or NZ_CP016278_1_683472_685577
   KEGG R08094; MetaNetX MNXR111673

60. 3-hydroxyacyl-CoA dehydratase (3-hydroxyoctadecanoyl-CoA), EC 4.2.1.17
   (S)-3-Hydroxyoctadecanoyl-CoA <-> H2O + (2E)-Octadecenoyl-CoA  (cytosol)
   Genes: NZ_CP016278_1_3775399_3777378 or NZ_CP016278_1_683529_685577

61. 3-hydroxyacyl-CoA dehydrogenase (3-oxooctadecanoyl-CoA), EC 1.1.1.35
   NAD + (S)-3-Hydroxyoctadecanoyl-CoA -> H+ + NADH + 3-Oxostearoyl-CoA  (cytosol)
   Genes: NZ_CP016278_1_3775333_3777411 or NZ_CP016278_1_683472_685577

62. 3-ketoacyl-CoA thiolase, EC 2.3.1.9, 2.3.1.16
   CoA + 3-Oxostearoyl-CoA -> H+ + Acetyl-CoA + Palmitoyl-CoA  (cytosol)
   Genes: NZ_CP016278_1_1199735_1200904 or NZ_CP016278_1_824498_825670

63. hexadecenoyl-coa cis-trans isomerization, EC 5.3.3.8
   Hexadecenoyl-CoA -> H+ + (2E)-Hexadecenoyl-CoA  (cytosol)
   Genes: NZ_CP016278_1_3775399_3777378 or NZ_CP016278_1_683529_685577

64. Octadecenoyl-coa cis-trans isomerization, EC 5.3.3.8
   Octadecenoyl-CoA -> (2E)-Octadecenoyl-CoA  (cytosol)
   Genes: NZ_CP016278_1_3775399_3777378 or NZ_CP016278_1_683529_685577

65. tetradecenoyl-coa cis-trans isomerization, EC 5.3.3.8
   Tetradecenoyl-CoA -> H+ + (2E)-Tetradecenoyl-CoA  (cytosol)
   Genes: NZ_CP016278_1_3775399_3777378 or NZ_CP016278_1_683529_685577

66. Enoyl-CoA hydratase, EC 4.2.1.17
   H2O + H+ + Methacrylyl-CoA <-> 3-Hydroxyisobutyryl-CoA  (cytosol)
   Genes: NZ_CP016278_1_3775399_3777378 or NZ_CP016278_1_683529_685577

67. 3-Hydroxy-2-methylpropanoate:NAD+ oxidoreductase, EC 1.1.1.35
   NAD + (2R)-3-hydroxy-2-methylpropanoate <-> H+ + NADH + (2S)-2-methyl-3-oxopropanoate  (cytosol)
   Genes: NZ_CP016278_1_3775333_3777411 or NZ_CP016278_1_683472_685577 or NZ_CP016278_1_1116333_1117208